One subsystem of ecModel_batch (SysBioChalmers/EnzymeConstrained_humanModels), a genome-scale metabolic model of Homo sapiens: 424 reactions and 77 genes (part 1 of 2).

1. (arm)
   glycerol + NADP+ → pmet_HMR_0458  (mitochondria)
   Genes: AKR1B1 or AKR1A1 or ADH6 or ADH1A or ADH7 or ADH1B or ADH5 or AKR1B10 or ADH4 or ADH1C

2. (No1)
   1.9425e-06 prot_P15121 [extracellular] + pmet_HMR_0458 [mitochondria] → glyceraldehyde [mitochondria] + H+ [mitochondria] + NADPH [mitochondria]
   Genes: AKR1B1

3. (arm)
   glyceraldehyde + H2O + NAD+ → pmet_HMR_0459  (mitochondria)
   Genes: ALDH3A2 or ALDH2 or ALDH1B1 or ALDH9A1 or ALDH7A1

4. (No1)
   7.9365e-05 prot_P51648 [extracellular] + pmet_HMR_0459 [mitochondria] → glycerate [mitochondria] + 2 H+ [mitochondria] + NADH [mitochondria]
   Genes: ALDH3A2

5. (No2)
   7.9365e-05 prot_P05091 [extracellular] + pmet_HMR_0459 [mitochondria] → glycerate [mitochondria] + 2 H+ [mitochondria] + NADH [mitochondria]
   Genes: ALDH2

6. (No3)
   7.9365e-05 prot_P30837 [extracellular] + pmet_HMR_0459 [mitochondria] → glycerate [mitochondria] + 2 H+ [mitochondria] + NADH [mitochondria]
   Genes: ALDH1B1

7. (No4)
   7.9365e-05 prot_P49189 [extracellular] + pmet_HMR_0459 [mitochondria] → glycerate [mitochondria] + 2 H+ [mitochondria] + NADH [mitochondria]
   Genes: ALDH9A1

8. (No5)
   7.9365e-05 prot_P49419 [extracellular] + pmet_HMR_0459 [mitochondria] → glycerate [mitochondria] + 2 H+ [mitochondria] + NADH [mitochondria]
   Genes: ALDH7A1

9. (No2)
   0.0098155 prot_P14550 [extracellular] + pmet_HMR_0458 [mitochondria] → glyceraldehyde [mitochondria] + H+ [mitochondria] + NADPH [mitochondria]
   Genes: AKR1A1

10. (No3)
   9.812e-07 prot_P28332 [extracellular] + pmet_HMR_0458 [mitochondria] → glyceraldehyde [mitochondria] + H+ [mitochondria] + NADPH [mitochondria]
   Genes: ADH6

11. (No4)
   9.812e-07 prot_P07327 [extracellular] + pmet_HMR_0458 [mitochondria] → glyceraldehyde [mitochondria] + H+ [mitochondria] + NADPH [mitochondria]
   Genes: ADH1A

12. (No5)
   9.812e-07 prot_P40394 [extracellular] + pmet_HMR_0458 [mitochondria] → glyceraldehyde [mitochondria] + H+ [mitochondria] + NADPH [mitochondria]
   Genes: ADH7

13. (No6)
   9.812e-07 prot_P00325 [extracellular] + pmet_HMR_0458 [mitochondria] → glyceraldehyde [mitochondria] + H+ [mitochondria] + NADPH [mitochondria]
   Genes: ADH1B

14. (No7)
   9.812e-07 prot_P11766 [extracellular] + pmet_HMR_0458 [mitochondria] → glyceraldehyde [mitochondria] + H+ [mitochondria] + NADPH [mitochondria]
   Genes: ADH5

15. (No8)
   1.1067e-06 prot_O60218 [extracellular] + pmet_HMR_0458 [mitochondria] → glyceraldehyde [mitochondria] + H+ [mitochondria] + NADPH [mitochondria]
   Genes: AKR1B10

16. (No9)
   9.812e-07 prot_P08319 [extracellular] + pmet_HMR_0458 [mitochondria] → glyceraldehyde [mitochondria] + H+ [mitochondria] + NADPH [mitochondria]
   Genes: ADH4

17. (No10)
   9.812e-07 prot_P00326 [extracellular] + pmet_HMR_0458 [mitochondria] → glyceraldehyde [mitochondria] + H+ [mitochondria] + NADPH [mitochondria]
   Genes: ADH1C

18. (arm)
   H2O + PC-LD pool → pmet_HMR_0463  (endoplasmic reticulum)
   Genes: PLA2G10 or PLA2G3 or PLA2G4C or PLA2G4A or PLA2G2D or PLA2G12A or PLA2G5 or PLA2G12B or PLA2G2F or PLA2G4D or PLB1 or PLA2G4F or JMJD7-PLA2G4B or PLA2G1B or PLAAT3 or PLA2G6 or PLA2G2C or PLA2G4E or PLA2G2A or PLA2G2E or PLA2G4B or ENSG00000276870

19. (No1)
   pmet_HMR_0463 [endoplasmic reticulum] + 1.3275e-08 prot_O15496 [extracellular] → 2-lysolecithin pool [endoplasmic reticulum] + fatty acid-LD-PC pool [endoplasmic reticulum]
   Genes: PLA2G10

20. (No2)
   pmet_HMR_0463 [endoplasmic reticulum] + 1.3275e-08 prot_Q9NZ20 [extracellular] → 2-lysolecithin pool [endoplasmic reticulum] + fatty acid-LD-PC pool [endoplasmic reticulum]
   Genes: PLA2G3

21. (No3)
   pmet_HMR_0463 [endoplasmic reticulum] + 1.3275e-08 prot_Q9UP65 [extracellular] → 2-lysolecithin pool [endoplasmic reticulum] + fatty acid-LD-PC pool [endoplasmic reticulum]
   Genes: PLA2G4C

22. (No4)
   pmet_HMR_0463 [endoplasmic reticulum] + 1.3275e-08 prot_P47712 [extracellular] → 2-lysolecithin pool [endoplasmic reticulum] + fatty acid-LD-PC pool [endoplasmic reticulum]
   Genes: PLA2G4A

23. (No5)
   pmet_HMR_0463 [endoplasmic reticulum] + 1.3275e-08 prot_Q9UNK4 [extracellular] → 2-lysolecithin pool [endoplasmic reticulum] + fatty acid-LD-PC pool [endoplasmic reticulum]
   Genes: PLA2G2D

24. (No6)
   pmet_HMR_0463 [endoplasmic reticulum] + 1.3275e-08 prot_Q9BZM1 [extracellular] → 2-lysolecithin pool [endoplasmic reticulum] + fatty acid-LD-PC pool [endoplasmic reticulum]
   Genes: PLA2G12A

25. (No7)
   pmet_HMR_0463 [endoplasmic reticulum] + 1.3275e-08 prot_P39877 [extracellular] → 2-lysolecithin pool [endoplasmic reticulum] + fatty acid-LD-PC pool [endoplasmic reticulum]
   Genes: PLA2G5

26. (No8)
   pmet_HMR_0463 [endoplasmic reticulum] + 0.00025253 prot_Q9BX93 [extracellular] → 2-lysolecithin pool [endoplasmic reticulum] + fatty acid-LD-PC pool [endoplasmic reticulum]
   Genes: PLA2G12B

27. (No9)
   pmet_HMR_0463 [endoplasmic reticulum] + 1.3275e-08 prot_Q9BZM2 [extracellular] → 2-lysolecithin pool [endoplasmic reticulum] + fatty acid-LD-PC pool [endoplasmic reticulum]
   Genes: PLA2G2F

28. (No10)
   pmet_HMR_0463 [endoplasmic reticulum] + 1.3275e-08 prot_Q86XP0 [extracellular] → 2-lysolecithin pool [endoplasmic reticulum] + fatty acid-LD-PC pool [endoplasmic reticulum]
   Genes: PLA2G4D

29. (No11)
   pmet_HMR_0463 [endoplasmic reticulum] + 1.3275e-08 prot_Q6P1J6 [extracellular] → 2-lysolecithin pool [endoplasmic reticulum] + fatty acid-LD-PC pool [endoplasmic reticulum]
   Genes: PLB1

30. (No12)
   pmet_HMR_0463 [endoplasmic reticulum] + 1.3275e-08 prot_Q68DD2 [extracellular] → 2-lysolecithin pool [endoplasmic reticulum] + fatty acid-LD-PC pool [endoplasmic reticulum]
   Genes: PLA2G4F

31. (No13)
   pmet_HMR_0463 [endoplasmic reticulum] + 1.3275e-08 prot_P04054 [extracellular] → 2-lysolecithin pool [endoplasmic reticulum] + fatty acid-LD-PC pool [endoplasmic reticulum]
   Genes: PLA2G1B

32. (No14)
   pmet_HMR_0463 [endoplasmic reticulum] + 0.00025253 prot_P53816 [extracellular] → 2-lysolecithin pool [endoplasmic reticulum] + fatty acid-LD-PC pool [endoplasmic reticulum]
   Genes: PLAAT3

33. (No15)
   pmet_HMR_0463 [endoplasmic reticulum] + 1.3275e-08 prot_O60733 [extracellular] → 2-lysolecithin pool [endoplasmic reticulum] + fatty acid-LD-PC pool [endoplasmic reticulum]
   Genes: PLA2G6

34. (No16)
   pmet_HMR_0463 [endoplasmic reticulum] + 0.00025253 prot_Q5R387 [extracellular] → 2-lysolecithin pool [endoplasmic reticulum] + fatty acid-LD-PC pool [endoplasmic reticulum]
   Genes: PLA2G2C

35. (No17)
   pmet_HMR_0463 [endoplasmic reticulum] + 1.3275e-08 prot_Q3MJ16 [extracellular] → 2-lysolecithin pool [endoplasmic reticulum] + fatty acid-LD-PC pool [endoplasmic reticulum]
   Genes: PLA2G4E

36. (No18)
   pmet_HMR_0463 [endoplasmic reticulum] + 1.3275e-08 prot_P14555 [extracellular] → 2-lysolecithin pool [endoplasmic reticulum] + fatty acid-LD-PC pool [endoplasmic reticulum]
   Genes: PLA2G2A

37. (No19)
   pmet_HMR_0463 [endoplasmic reticulum] + 1.3275e-08 prot_Q9NZK7 [extracellular] → 2-lysolecithin pool [endoplasmic reticulum] + fatty acid-LD-PC pool [endoplasmic reticulum]
   Genes: PLA2G2E

38. (No20)
   pmet_HMR_0463 [endoplasmic reticulum] + 1.3275e-08 prot_P0C869 [extracellular] → 2-lysolecithin pool [endoplasmic reticulum] + fatty acid-LD-PC pool [endoplasmic reticulum]
   Genes: PLA2G4B

39. (arm)
   lauroyl-CoA + sn-glycerol-3-phosphate → pmet_HMR_0486  (cytosol)
   Genes: GPAM or GPAT3 or GPAT4 or GPAT2

40. (No1)
   pmet_HMR_0486 [cytosol] + 0.0030259 prot_Q9HCL2 [extracellular] → 1-acylglycerol-3P-laur [cytosol] + CoA [cytosol]
   Genes: GPAM

41. (No2)
   pmet_HMR_0486 [cytosol] + 0.0030259 prot_Q53EU6 [extracellular] → 1-acylglycerol-3P-laur [cytosol] + CoA [cytosol]
   Genes: GPAT3

42. (No3)
   pmet_HMR_0486 [cytosol] + 0.0030259 prot_Q86UL3 [extracellular] → 1-acylglycerol-3P-laur [cytosol] + CoA [cytosol]
   Genes: GPAT4

43. (No4)
   pmet_HMR_0486 [cytosol] + 0.0030259 prot_Q6NUI2 [extracellular] → 1-acylglycerol-3P-laur [cytosol] + CoA [cytosol]
   Genes: GPAT2

44. (arm)
   sn-glycerol-3-phosphate + tridecanoyl-CoA → pmet_HMR_0487  (cytosol)
   Genes: GPAM or GPAT3 or GPAT4 or GPAT2

45. (No1)
   0.0030259 prot_Q9HCL2 [extracellular] + pmet_HMR_0487 [cytosol] → 1-acylglycerol-3P-tridec [cytosol] + CoA [cytosol]
   Genes: GPAM

46. (No2)
   0.0030259 prot_Q53EU6 [extracellular] + pmet_HMR_0487 [cytosol] → 1-acylglycerol-3P-tridec [cytosol] + CoA [cytosol]
   Genes: GPAT3

47. (No3)
   0.0030259 prot_Q86UL3 [extracellular] + pmet_HMR_0487 [cytosol] → 1-acylglycerol-3P-tridec [cytosol] + CoA [cytosol]
   Genes: GPAT4

48. (No4)
   0.0030259 prot_Q6NUI2 [extracellular] + pmet_HMR_0487 [cytosol] → 1-acylglycerol-3P-tridec [cytosol] + CoA [cytosol]
   Genes: GPAT2

49. (arm)
   myristoyl-CoA + sn-glycerol-3-phosphate → pmet_HMR_0488  (cytosol)
   Genes: GPAM or GPAT3 or GPAT4 or GPAT2

50. (No1)
   0.0030259 prot_Q9HCL2 [extracellular] + pmet_HMR_0488 [cytosol] → 1-acylglycerol-3P-myrist [cytosol] + CoA [cytosol]
   Genes: GPAM

51. (No2)
   0.0030259 prot_Q53EU6 [extracellular] + pmet_HMR_0488 [cytosol] → 1-acylglycerol-3P-myrist [cytosol] + CoA [cytosol]
   Genes: GPAT3

52. (No3)
   0.0030259 prot_Q86UL3 [extracellular] + pmet_HMR_0488 [cytosol] → 1-acylglycerol-3P-myrist [cytosol] + CoA [cytosol]
   Genes: GPAT4

53. (No4)
   0.0030259 prot_Q6NUI2 [extracellular] + pmet_HMR_0488 [cytosol] → 1-acylglycerol-3P-myrist [cytosol] + CoA [cytosol]
   Genes: GPAT2

54. (arm)
   (9E)-tetradecenoyl-CoA + sn-glycerol-3-phosphate → pmet_HMR_0489  (cytosol)
   Genes: GPAM or GPAT3 or GPAT4 or GPAT2

55. (No1)
   0.0030259 prot_Q9HCL2 [extracellular] + pmet_HMR_0489 [cytosol] → 1-acylglycerol-3P-9-tetrade [cytosol] + CoA [cytosol]
   Genes: GPAM

56. (No2)
   0.0030259 prot_Q53EU6 [extracellular] + pmet_HMR_0489 [cytosol] → 1-acylglycerol-3P-9-tetrade [cytosol] + CoA [cytosol]
   Genes: GPAT3

57. (No3)
   0.0030259 prot_Q86UL3 [extracellular] + pmet_HMR_0489 [cytosol] → 1-acylglycerol-3P-9-tetrade [cytosol] + CoA [cytosol]
   Genes: GPAT4

58. (No4)
   0.0030259 prot_Q6NUI2 [extracellular] + pmet_HMR_0489 [cytosol] → 1-acylglycerol-3P-9-tetrade [cytosol] + CoA [cytosol]
   Genes: GPAT2

59. (arm)
   (7Z)-tetradecenoyl-CoA + 2 H+ + sn-glycerol-3-phosphate → pmet_HMR_0490  (cytosol)
   Genes: GPAM or GPAT3 or GPAT4 or GPAT2

60. (No1)
   0.0030259 prot_Q9HCL2 [extracellular] + pmet_HMR_0490 [cytosol] → 1-acylglycerol-3P-7-tetrade [cytosol] + CoA [cytosol]
   Genes: GPAM

61. (No2)
   0.0030259 prot_Q53EU6 [extracellular] + pmet_HMR_0490 [cytosol] → 1-acylglycerol-3P-7-tetrade [cytosol] + CoA [cytosol]
   Genes: GPAT3

62. (No3)
   0.0030259 prot_Q86UL3 [extracellular] + pmet_HMR_0490 [cytosol] → 1-acylglycerol-3P-7-tetrade [cytosol] + CoA [cytosol]
   Genes: GPAT4

63. (No4)
   0.0030259 prot_Q6NUI2 [extracellular] + pmet_HMR_0490 [cytosol] → 1-acylglycerol-3P-7-tetrade [cytosol] + CoA [cytosol]
   Genes: GPAT2

64. (arm)
   5-tetradecenoyl-CoA + sn-glycerol-3-phosphate → pmet_HMR_0491  (cytosol)
   Genes: GPAM or GPAT3 or GPAT4 or GPAT2

65. (No1)
   0.0030259 prot_Q9HCL2 [extracellular] + pmet_HMR_0491 [cytosol] → 1-acylglycerol-3P-5-tetrade [cytosol] + CoA [cytosol]
   Genes: GPAM

66. (No2)
   0.0030259 prot_Q53EU6 [extracellular] + pmet_HMR_0491 [cytosol] → 1-acylglycerol-3P-5-tetrade [cytosol] + CoA [cytosol]
   Genes: GPAT3

67. (No3)
   0.0030259 prot_Q86UL3 [extracellular] + pmet_HMR_0491 [cytosol] → 1-acylglycerol-3P-5-tetrade [cytosol] + CoA [cytosol]
   Genes: GPAT4

68. (No4)
   0.0030259 prot_Q6NUI2 [extracellular] + pmet_HMR_0491 [cytosol] → 1-acylglycerol-3P-5-tetrade [cytosol] + CoA [cytosol]
   Genes: GPAT2

69. (arm)
   pentadecanoyl-CoA + sn-glycerol-3-phosphate → pmet_HMR_0492  (cytosol)
   Genes: GPAM or GPAT3 or GPAT4 or GPAT2

70. (No1)
   0.0030259 prot_Q9HCL2 [extracellular] + pmet_HMR_0492 [cytosol] → 1-acylglycerol-3P-pentade [cytosol] + CoA [cytosol]
   Genes: GPAM

71. (No2)
   0.0030259 prot_Q53EU6 [extracellular] + pmet_HMR_0492 [cytosol] → 1-acylglycerol-3P-pentade [cytosol] + CoA [cytosol]
   Genes: GPAT3

72. (No3)
   0.0030259 prot_Q86UL3 [extracellular] + pmet_HMR_0492 [cytosol] → 1-acylglycerol-3P-pentade [cytosol] + CoA [cytosol]
   Genes: GPAT4

73. (No4)
   0.0030259 prot_Q6NUI2 [extracellular] + pmet_HMR_0492 [cytosol] → 1-acylglycerol-3P-pentade [cytosol] + CoA [cytosol]
   Genes: GPAT2

74. (arm)
   palmitoyl-CoA + sn-glycerol-3-phosphate → pmet_HMR_0493  (cytosol)
   Genes: GPAM or GPAT3 or GPAT4 or GPAT2

75. (No1)
   0.0030259 prot_Q9HCL2 [extracellular] + pmet_HMR_0493 [cytosol] → 1-acylglycerol-3P-palm [cytosol] + CoA [cytosol]
   Genes: GPAM

76. (No2)
   0.0030259 prot_Q53EU6 [extracellular] + pmet_HMR_0493 [cytosol] → 1-acylglycerol-3P-palm [cytosol] + CoA [cytosol]
   Genes: GPAT3

77. (No3)
   0.0030259 prot_Q86UL3 [extracellular] + pmet_HMR_0493 [cytosol] → 1-acylglycerol-3P-palm [cytosol] + CoA [cytosol]
   Genes: GPAT4

78. (No4)
   0.0030259 prot_Q6NUI2 [extracellular] + pmet_HMR_0493 [cytosol] → 1-acylglycerol-3P-palm [cytosol] + CoA [cytosol]
   Genes: GPAT2

79. (arm)
   palmitoleoyl-CoA + sn-glycerol-3-phosphate → pmet_HMR_0494  (cytosol)
   Genes: GPAM or GPAT3 or GPAT4 or GPAT2

80. (No1)
   0.0030259 prot_Q9HCL2 [extracellular] + pmet_HMR_0494 [cytosol] → 1-acylglycerol-3P-palmn [cytosol] + CoA [cytosol]
   Genes: GPAM

81. (No2)
   0.0030259 prot_Q53EU6 [extracellular] + pmet_HMR_0494 [cytosol] → 1-acylglycerol-3P-palmn [cytosol] + CoA [cytosol]
   Genes: GPAT3

82. (No3)
   0.0030259 prot_Q86UL3 [extracellular] + pmet_HMR_0494 [cytosol] → 1-acylglycerol-3P-palmn [cytosol] + CoA [cytosol]
   Genes: GPAT4

83. (No4)
   0.0030259 prot_Q6NUI2 [extracellular] + pmet_HMR_0494 [cytosol] → 1-acylglycerol-3P-palmn [cytosol] + CoA [cytosol]
   Genes: GPAT2

84. (arm)
   7-hexadecenoyl-CoA + sn-glycerol-3-phosphate → pmet_HMR_0495  (cytosol)
   Genes: GPAM or GPAT3 or GPAT4 or GPAT2

85. (No1)
   0.0030259 prot_Q9HCL2 [extracellular] + pmet_HMR_0495 [cytosol] → 1-acylglycerol-3P-7-hexade [cytosol] + CoA [cytosol]
   Genes: GPAM

86. (No2)
   0.0030259 prot_Q53EU6 [extracellular] + pmet_HMR_0495 [cytosol] → 1-acylglycerol-3P-7-hexade [cytosol] + CoA [cytosol]
   Genes: GPAT3

87. (No3)
   0.0030259 prot_Q86UL3 [extracellular] + pmet_HMR_0495 [cytosol] → 1-acylglycerol-3P-7-hexade [cytosol] + CoA [cytosol]
   Genes: GPAT4

88. (No4)
   0.0030259 prot_Q6NUI2 [extracellular] + pmet_HMR_0495 [cytosol] → 1-acylglycerol-3P-7-hexade [cytosol] + CoA [cytosol]
   Genes: GPAT2

89. (arm)
   heptadecanoyl-CoA + sn-glycerol-3-phosphate → pmet_HMR_0496  (cytosol)
   Genes: GPAM or GPAT3 or GPAT4 or GPAT2

90. (No1)
   0.0030259 prot_Q9HCL2 [extracellular] + pmet_HMR_0496 [cytosol] → 1-acylglycerol-3P-heptade [cytosol] + CoA [cytosol]
   Genes: GPAM

91. (No2)
   0.0030259 prot_Q53EU6 [extracellular] + pmet_HMR_0496 [cytosol] → 1-acylglycerol-3P-heptade [cytosol] + CoA [cytosol]
   Genes: GPAT3

92. (No3)
   0.0030259 prot_Q86UL3 [extracellular] + pmet_HMR_0496 [cytosol] → 1-acylglycerol-3P-heptade [cytosol] + CoA [cytosol]
   Genes: GPAT4

93. (No4)
   0.0030259 prot_Q6NUI2 [extracellular] + pmet_HMR_0496 [cytosol] → 1-acylglycerol-3P-heptade [cytosol] + CoA [cytosol]
   Genes: GPAT2

94. (arm)
   (10Z)-heptadecenoyl-CoA + sn-glycerol-3-phosphate → pmet_HMR_0497  (cytosol)
   Genes: GPAM or GPAT3 or GPAT4 or GPAT2

95. (No1)
   0.0030259 prot_Q9HCL2 [extracellular] + pmet_HMR_0497 [cytosol] → 1-acylglycerol-3P-10-heptade [cytosol] + CoA [cytosol]
   Genes: GPAM

96. (No2)
   0.0030259 prot_Q53EU6 [extracellular] + pmet_HMR_0497 [cytosol] → 1-acylglycerol-3P-10-heptade [cytosol] + CoA [cytosol]
   Genes: GPAT3

97. (No3)
   0.0030259 prot_Q86UL3 [extracellular] + pmet_HMR_0497 [cytosol] → 1-acylglycerol-3P-10-heptade [cytosol] + CoA [cytosol]
   Genes: GPAT4

98. (No4)
   0.0030259 prot_Q6NUI2 [extracellular] + pmet_HMR_0497 [cytosol] → 1-acylglycerol-3P-10-heptade [cytosol] + CoA [cytosol]
   Genes: GPAT2

99. (arm)
   9-heptadecenoyl-CoA + sn-glycerol-3-phosphate → pmet_HMR_0498  (cytosol)
   Genes: GPAM or GPAT3 or GPAT4 or GPAT2

100. (No1)
   0.0030259 prot_Q9HCL2 [extracellular] + pmet_HMR_0498 [cytosol] → 1-acylglycerol-3P-9-heptade [cytosol] + CoA [cytosol]
   Genes: GPAM

101. (No2)
   0.0030259 prot_Q53EU6 [extracellular] + pmet_HMR_0498 [cytosol] → 1-acylglycerol-3P-9-heptade [cytosol] + CoA [cytosol]
   Genes: GPAT3

102. (No3)
   0.0030259 prot_Q86UL3 [extracellular] + pmet_HMR_0498 [cytosol] → 1-acylglycerol-3P-9-heptade [cytosol] + CoA [cytosol]
   Genes: GPAT4

103. (No4)
   0.0030259 prot_Q6NUI2 [extracellular] + pmet_HMR_0498 [cytosol] → 1-acylglycerol-3P-9-heptade [cytosol] + CoA [cytosol]
   Genes: GPAT2

104. (arm)
   sn-glycerol-3-phosphate + stearoyl-CoA → pmet_HMR_0499  (cytosol)
   Genes: GPAM or GPAT3 or GPAT4 or GPAT2

105. (No1)
   0.0030259 prot_Q9HCL2 [extracellular] + pmet_HMR_0499 [cytosol] → 1-acylglycerol-3P-stea [cytosol] + CoA [cytosol]
   Genes: GPAM

106. (No2)
   0.0030259 prot_Q53EU6 [extracellular] + pmet_HMR_0499 [cytosol] → 1-acylglycerol-3P-stea [cytosol] + CoA [cytosol]
   Genes: GPAT3

107. (No3)
   0.0030259 prot_Q86UL3 [extracellular] + pmet_HMR_0499 [cytosol] → 1-acylglycerol-3P-stea [cytosol] + CoA [cytosol]
   Genes: GPAT4

108. (No4)
   0.0030259 prot_Q6NUI2 [extracellular] + pmet_HMR_0499 [cytosol] → 1-acylglycerol-3P-stea [cytosol] + CoA [cytosol]
   Genes: GPAT2

109. (arm)
   (13Z)-octadecenoyl-CoA + sn-glycerol-3-phosphate → pmet_HMR_0500  (cytosol)
   Genes: GPAM or GPAT3 or GPAT4 or GPAT2

110. (No1)
   0.0030259 prot_Q9HCL2 [extracellular] + pmet_HMR_0500 [cytosol] → 1-acylglycerol-3P-13-octade [cytosol] + CoA [cytosol]
   Genes: GPAM

111. (No2)
   0.0030259 prot_Q53EU6 [extracellular] + pmet_HMR_0500 [cytosol] → 1-acylglycerol-3P-13-octade [cytosol] + CoA [cytosol]
   Genes: GPAT3

112. (No3)
   0.0030259 prot_Q86UL3 [extracellular] + pmet_HMR_0500 [cytosol] → 1-acylglycerol-3P-13-octade [cytosol] + CoA [cytosol]
   Genes: GPAT4

113. (No4)
   0.0030259 prot_Q6NUI2 [extracellular] + pmet_HMR_0500 [cytosol] → 1-acylglycerol-3P-13-octade [cytosol] + CoA [cytosol]
   Genes: GPAT2

114. (arm)
   cis-vaccenoyl-CoA + sn-glycerol-3-phosphate → pmet_HMR_0501  (cytosol)
   Genes: GPAM or GPAT3 or GPAT4 or GPAT2

115. (No1)
   0.0030259 prot_Q9HCL2 [extracellular] + pmet_HMR_0501 [cytosol] → 1-acylglycerol-3P-cis-vac [cytosol] + CoA [cytosol]
   Genes: GPAM

116. (No2)
   0.0030259 prot_Q53EU6 [extracellular] + pmet_HMR_0501 [cytosol] → 1-acylglycerol-3P-cis-vac [cytosol] + CoA [cytosol]
   Genes: GPAT3

117. (No3)
   0.0030259 prot_Q86UL3 [extracellular] + pmet_HMR_0501 [cytosol] → 1-acylglycerol-3P-cis-vac [cytosol] + CoA [cytosol]
   Genes: GPAT4

118. (No4)
   0.0030259 prot_Q6NUI2 [extracellular] + pmet_HMR_0501 [cytosol] → 1-acylglycerol-3P-cis-vac [cytosol] + CoA [cytosol]
   Genes: GPAT2

119. (arm)
   oleoyl-CoA + sn-glycerol-3-phosphate → pmet_HMR_0502  (cytosol)
   Genes: GPAM or GPAT3 or GPAT4 or GPAT2

120. (No1)
   0.0030259 prot_Q9HCL2 [extracellular] + pmet_HMR_0502 [cytosol] → 1-acylglycerol-3P-ol [cytosol] + CoA [cytosol]
   Genes: GPAM

121. (No2)
   0.0030259 prot_Q53EU6 [extracellular] + pmet_HMR_0502 [cytosol] → 1-acylglycerol-3P-ol [cytosol] + CoA [cytosol]
   Genes: GPAT3

122. (No3)
   0.0030259 prot_Q86UL3 [extracellular] + pmet_HMR_0502 [cytosol] → 1-acylglycerol-3P-ol [cytosol] + CoA [cytosol]
   Genes: GPAT4

123. (No4)
   0.0030259 prot_Q6NUI2 [extracellular] + pmet_HMR_0502 [cytosol] → 1-acylglycerol-3P-ol [cytosol] + CoA [cytosol]
   Genes: GPAT2

124. (arm)
   (9E)-octadecenoyl-CoA + sn-glycerol-3-phosphate → pmet_HMR_0503  (cytosol)
   Genes: GPAM or GPAT3 or GPAT4 or GPAT2

125. (No1)
   0.0030259 prot_Q9HCL2 [extracellular] + pmet_HMR_0503 [cytosol] → 1-acylglycerol-3P-9-octade [cytosol] + CoA [cytosol]
   Genes: GPAM

126. (No2)
   0.0030259 prot_Q53EU6 [extracellular] + pmet_HMR_0503 [cytosol] → 1-acylglycerol-3P-9-octade [cytosol] + CoA [cytosol]
   Genes: GPAT3

127. (No3)
   0.0030259 prot_Q86UL3 [extracellular] + pmet_HMR_0503 [cytosol] → 1-acylglycerol-3P-9-octade [cytosol] + CoA [cytosol]
   Genes: GPAT4

128. (No4)
   0.0030259 prot_Q6NUI2 [extracellular] + pmet_HMR_0503 [cytosol] → 1-acylglycerol-3P-9-octade [cytosol] + CoA [cytosol]
   Genes: GPAT2

129. (arm)
   (7Z)-octadecenoyl-CoA + sn-glycerol-3-phosphate → pmet_HMR_0504  (cytosol)
   Genes: GPAM or GPAT3 or GPAT4 or GPAT2

130. (No1)
   0.0030259 prot_Q9HCL2 [extracellular] + pmet_HMR_0504 [cytosol] → 1-acylglycerol-3P-7-octade [cytosol] + CoA [cytosol]
   Genes: GPAM

131. (No2)
   0.0030259 prot_Q53EU6 [extracellular] + pmet_HMR_0504 [cytosol] → 1-acylglycerol-3P-7-octade [cytosol] + CoA [cytosol]
   Genes: GPAT3

132. (No3)
   0.0030259 prot_Q86UL3 [extracellular] + pmet_HMR_0504 [cytosol] → 1-acylglycerol-3P-7-octade [cytosol] + CoA [cytosol]
   Genes: GPAT4

133. (No4)
   0.0030259 prot_Q6NUI2 [extracellular] + pmet_HMR_0504 [cytosol] → 1-acylglycerol-3P-7-octade [cytosol] + CoA [cytosol]
   Genes: GPAT2

134. (arm)
   (6Z,9Z)-octadecadienoyl-CoA + sn-glycerol-3-phosphate → pmet_HMR_0505  (cytosol)
   Genes: GPAM or GPAT3 or GPAT4 or GPAT2

135. (No1)
   0.0030259 prot_Q9HCL2 [extracellular] + pmet_HMR_0505 [cytosol] → 1-acylglycerol-3P-6,9-octa [cytosol] + CoA [cytosol]
   Genes: GPAM

136. (No2)
   0.0030259 prot_Q53EU6 [extracellular] + pmet_HMR_0505 [cytosol] → 1-acylglycerol-3P-6,9-octa [cytosol] + CoA [cytosol]
   Genes: GPAT3

137. (No3)
   0.0030259 prot_Q86UL3 [extracellular] + pmet_HMR_0505 [cytosol] → 1-acylglycerol-3P-6,9-octa [cytosol] + CoA [cytosol]
   Genes: GPAT4

138. (No4)
   0.0030259 prot_Q6NUI2 [extracellular] + pmet_HMR_0505 [cytosol] → 1-acylglycerol-3P-6,9-octa [cytosol] + CoA [cytosol]
   Genes: GPAT2

139. (arm)
   nonadecanoyl-CoA + sn-glycerol-3-phosphate → pmet_HMR_0506  (cytosol)
   Genes: GPAM or GPAT3 or GPAT4 or GPAT2

140. (No1)
   0.0030259 prot_Q9HCL2 [extracellular] + pmet_HMR_0506 [cytosol] → 1-acylglycerol-3P-nanode [cytosol] + CoA [cytosol]
   Genes: GPAM

141. (No2)
   0.0030259 prot_Q53EU6 [extracellular] + pmet_HMR_0506 [cytosol] → 1-acylglycerol-3P-nanode [cytosol] + CoA [cytosol]
   Genes: GPAT3

142. (No3)
   0.0030259 prot_Q86UL3 [extracellular] + pmet_HMR_0506 [cytosol] → 1-acylglycerol-3P-nanode [cytosol] + CoA [cytosol]
   Genes: GPAT4

143. (No4)
   0.0030259 prot_Q6NUI2 [extracellular] + pmet_HMR_0506 [cytosol] → 1-acylglycerol-3P-nanode [cytosol] + CoA [cytosol]
   Genes: GPAT2

144. (arm)
   eicosanoyl-CoA + sn-glycerol-3-phosphate → pmet_HMR_0507  (cytosol)
   Genes: GPAM or GPAT3 or GPAT4 or GPAT2

145. (No1)
   0.0030259 prot_Q9HCL2 [extracellular] + pmet_HMR_0507 [cytosol] → 1-acylglycerol-3P-eico [cytosol] + CoA [cytosol]
   Genes: GPAM

146. (No2)
   0.0030259 prot_Q53EU6 [extracellular] + pmet_HMR_0507 [cytosol] → 1-acylglycerol-3P-eico [cytosol] + CoA [cytosol]
   Genes: GPAT3

147. (No3)
   0.0030259 prot_Q86UL3 [extracellular] + pmet_HMR_0507 [cytosol] → 1-acylglycerol-3P-eico [cytosol] + CoA [cytosol]
   Genes: GPAT4

148. (No4)
   0.0030259 prot_Q6NUI2 [extracellular] + pmet_HMR_0507 [cytosol] → 1-acylglycerol-3P-eico [cytosol] + CoA [cytosol]
   Genes: GPAT2

149. (arm)
   (13Z)-eicosenoyl-CoA + sn-glycerol-3-phosphate → pmet_HMR_0508  (cytosol)
   Genes: GPAM or GPAT3 or GPAT4 or GPAT2

150. (No1)
   0.0030259 prot_Q9HCL2 [extracellular] + pmet_HMR_0508 [cytosol] → 1-acylglycerol-3P-13-eicose [cytosol] + CoA [cytosol]
   Genes: GPAM

151. (No2)
   0.0030259 prot_Q53EU6 [extracellular] + pmet_HMR_0508 [cytosol] → 1-acylglycerol-3P-13-eicose [cytosol] + CoA [cytosol]
   Genes: GPAT3

152. (No3)
   0.0030259 prot_Q86UL3 [extracellular] + pmet_HMR_0508 [cytosol] → 1-acylglycerol-3P-13-eicose [cytosol] + CoA [cytosol]
   Genes: GPAT4

153. (No4)
   0.0030259 prot_Q6NUI2 [extracellular] + pmet_HMR_0508 [cytosol] → 1-acylglycerol-3P-13-eicose [cytosol] + CoA [cytosol]
   Genes: GPAT2

154. (arm)
   (11Z)-eicosenoyl-CoA + sn-glycerol-3-phosphate → pmet_HMR_0509  (cytosol)
   Genes: GPAM or GPAT3 or GPAT4 or GPAT2

155. (No1)
   0.0030259 prot_Q9HCL2 [extracellular] + pmet_HMR_0509 [cytosol] → 1-acylglycerol-3P-11-eico [cytosol] + CoA [cytosol]
   Genes: GPAM

156. (No2)
   0.0030259 prot_Q53EU6 [extracellular] + pmet_HMR_0509 [cytosol] → 1-acylglycerol-3P-11-eico [cytosol] + CoA [cytosol]
   Genes: GPAT3

157. (No3)
   0.0030259 prot_Q86UL3 [extracellular] + pmet_HMR_0509 [cytosol] → 1-acylglycerol-3P-11-eico [cytosol] + CoA [cytosol]
   Genes: GPAT4

158. (No4)
   0.0030259 prot_Q6NUI2 [extracellular] + pmet_HMR_0509 [cytosol] → 1-acylglycerol-3P-11-eico [cytosol] + CoA [cytosol]
   Genes: GPAT2

159. (arm)
   9-eicosenoyl-CoA + sn-glycerol-3-phosphate → pmet_HMR_0510  (cytosol)
   Genes: GPAM or GPAT3 or GPAT4 or GPAT2

160. (No1)
   0.0030259 prot_Q9HCL2 [extracellular] + pmet_HMR_0510 [cytosol] → 1-acylglycerol-3P-9-eicose [cytosol] + CoA [cytosol]
   Genes: GPAM

161. (No2)
   0.0030259 prot_Q53EU6 [extracellular] + pmet_HMR_0510 [cytosol] → 1-acylglycerol-3P-9-eicose [cytosol] + CoA [cytosol]
   Genes: GPAT3

162. (No3)
   0.0030259 prot_Q86UL3 [extracellular] + pmet_HMR_0510 [cytosol] → 1-acylglycerol-3P-9-eicose [cytosol] + CoA [cytosol]
   Genes: GPAT4

163. (No4)
   0.0030259 prot_Q6NUI2 [extracellular] + pmet_HMR_0510 [cytosol] → 1-acylglycerol-3P-9-eicose [cytosol] + CoA [cytosol]
   Genes: GPAT2

164. (arm)
   (8Z,11Z)-eicosadienoyl-CoA + sn-glycerol-3-phosphate → pmet_HMR_0511  (cytosol)
   Genes: GPAM or GPAT3 or GPAT4 or GPAT2

165. (No1)
   0.0030259 prot_Q9HCL2 [extracellular] + pmet_HMR_0511 [cytosol] → 1-acylglycerol-3P-8,11-eico [cytosol] + CoA [cytosol]
   Genes: GPAM

166. (No2)
   0.0030259 prot_Q53EU6 [extracellular] + pmet_HMR_0511 [cytosol] → 1-acylglycerol-3P-8,11-eico [cytosol] + CoA [cytosol]
   Genes: GPAT3

167. (No3)
   0.0030259 prot_Q86UL3 [extracellular] + pmet_HMR_0511 [cytosol] → 1-acylglycerol-3P-8,11-eico [cytosol] + CoA [cytosol]
   Genes: GPAT4

168. (No4)
   0.0030259 prot_Q6NUI2 [extracellular] + pmet_HMR_0511 [cytosol] → 1-acylglycerol-3P-8,11-eico [cytosol] + CoA [cytosol]
   Genes: GPAT2

169. (arm)
   (5Z,8Z,11Z)-eicosatrienoyl-CoA + sn-glycerol-3-phosphate → pmet_HMR_0512  (cytosol)
   Genes: GPAM or GPAT3 or GPAT4 or GPAT2

170. (No1)
   0.0030259 prot_Q9HCL2 [extracellular] + pmet_HMR_0512 [cytosol] → 1-acylglycerol-3P-5,8,11-eico [cytosol] + CoA [cytosol]
   Genes: GPAM

171. (No2)
   0.0030259 prot_Q53EU6 [extracellular] + pmet_HMR_0512 [cytosol] → 1-acylglycerol-3P-5,8,11-eico [cytosol] + CoA [cytosol]
   Genes: GPAT3

172. (No3)
   0.0030259 prot_Q86UL3 [extracellular] + pmet_HMR_0512 [cytosol] → 1-acylglycerol-3P-5,8,11-eico [cytosol] + CoA [cytosol]
   Genes: GPAT4

173. (No4)
   0.0030259 prot_Q6NUI2 [extracellular] + pmet_HMR_0512 [cytosol] → 1-acylglycerol-3P-5,8,11-eico [cytosol] + CoA [cytosol]
   Genes: GPAT2

174. (arm)
   heneicosanoyl-CoA + sn-glycerol-3-phosphate → pmet_HMR_0513  (cytosol)
   Genes: GPAM or GPAT3 or GPAT4 or GPAT2

175. (No1)
   0.0030259 prot_Q9HCL2 [extracellular] + pmet_HMR_0513 [cytosol] → 1-acylglycerol-3P-heneico [cytosol] + CoA [cytosol]
   Genes: GPAM

176. (No2)
   0.0030259 prot_Q53EU6 [extracellular] + pmet_HMR_0513 [cytosol] → 1-acylglycerol-3P-heneico [cytosol] + CoA [cytosol]
   Genes: GPAT3

177. (No3)
   0.0030259 prot_Q86UL3 [extracellular] + pmet_HMR_0513 [cytosol] → 1-acylglycerol-3P-heneico [cytosol] + CoA [cytosol]
   Genes: GPAT4

178. (No4)
   0.0030259 prot_Q6NUI2 [extracellular] + pmet_HMR_0513 [cytosol] → 1-acylglycerol-3P-heneico [cytosol] + CoA [cytosol]
   Genes: GPAT2

179. (arm)
   docosanoyl-CoA + sn-glycerol-3-phosphate → pmet_HMR_0514  (cytosol)
   Genes: GPAM or GPAT3 or GPAT4 or GPAT2

180. (No1)
   0.0030259 prot_Q9HCL2 [extracellular] + pmet_HMR_0514 [cytosol] → 1-acylglycerol-3P-docosa [cytosol] + CoA [cytosol]
   Genes: GPAM

181. (No2)
   0.0030259 prot_Q53EU6 [extracellular] + pmet_HMR_0514 [cytosol] → 1-acylglycerol-3P-docosa [cytosol] + CoA [cytosol]
   Genes: GPAT3

182. (No3)
   0.0030259 prot_Q86UL3 [extracellular] + pmet_HMR_0514 [cytosol] → 1-acylglycerol-3P-docosa [cytosol] + CoA [cytosol]
   Genes: GPAT4

183. (No4)
   0.0030259 prot_Q6NUI2 [extracellular] + pmet_HMR_0514 [cytosol] → 1-acylglycerol-3P-docosa [cytosol] + CoA [cytosol]
   Genes: GPAT2

184. (arm)
   (13Z)-docosenoyl-CoA + sn-glycerol-3-phosphate → pmet_HMR_0515  (cytosol)
   Genes: GPAM or GPAT3 or GPAT4 or GPAT2

185. (No1)
   0.0030259 prot_Q9HCL2 [extracellular] + pmet_HMR_0515 [cytosol] → 1-acylglycerol-3P-13-docose [cytosol] + CoA [cytosol]
   Genes: GPAM

186. (No2)
   0.0030259 prot_Q53EU6 [extracellular] + pmet_HMR_0515 [cytosol] → 1-acylglycerol-3P-13-docose [cytosol] + CoA [cytosol]
   Genes: GPAT3

187. (No3)
   0.0030259 prot_Q86UL3 [extracellular] + pmet_HMR_0515 [cytosol] → 1-acylglycerol-3P-13-docose [cytosol] + CoA [cytosol]
   Genes: GPAT4

188. (No4)
   0.0030259 prot_Q6NUI2 [extracellular] + pmet_HMR_0515 [cytosol] → 1-acylglycerol-3P-13-docose [cytosol] + CoA [cytosol]
   Genes: GPAT2

189. (arm)
   (11Z)-docosenoyl-CoA + sn-glycerol-3-phosphate → pmet_HMR_0516  (cytosol)
   Genes: GPAM or GPAT3 or GPAT4 or GPAT2

190. (No1)
   0.0030259 prot_Q9HCL2 [extracellular] + pmet_HMR_0516 [cytosol] → 1-acylglycerol-3P-11-docose [cytosol] + CoA [cytosol]
   Genes: GPAM

191. (No2)
   0.0030259 prot_Q53EU6 [extracellular] + pmet_HMR_0516 [cytosol] → 1-acylglycerol-3P-11-docose [cytosol] + CoA [cytosol]
   Genes: GPAT3

192. (No3)
   0.0030259 prot_Q86UL3 [extracellular] + pmet_HMR_0516 [cytosol] → 1-acylglycerol-3P-11-docose [cytosol] + CoA [cytosol]
   Genes: GPAT4

193. (No4)
   0.0030259 prot_Q6NUI2 [extracellular] + pmet_HMR_0516 [cytosol] → 1-acylglycerol-3P-11-docose [cytosol] + CoA [cytosol]
   Genes: GPAT2

194. (arm)
   sn-glycerol-3-phosphate + tricosanoyl-CoA → pmet_HMR_0517  (cytosol)
   Genes: GPAM or GPAT3 or GPAT4 or GPAT2

195. (No1)
   0.0030259 prot_Q9HCL2 [extracellular] + pmet_HMR_0517 [cytosol] → 1-acylglycerol-3P-trico [cytosol] + CoA [cytosol]
   Genes: GPAM

196. (No2)
   0.0030259 prot_Q53EU6 [extracellular] + pmet_HMR_0517 [cytosol] → 1-acylglycerol-3P-trico [cytosol] + CoA [cytosol]
   Genes: GPAT3

197. (No3)
   0.0030259 prot_Q86UL3 [extracellular] + pmet_HMR_0517 [cytosol] → 1-acylglycerol-3P-trico [cytosol] + CoA [cytosol]
   Genes: GPAT4

198. (No4)
   0.0030259 prot_Q6NUI2 [extracellular] + pmet_HMR_0517 [cytosol] → 1-acylglycerol-3P-trico [cytosol] + CoA [cytosol]
   Genes: GPAT2

199. (arm)
   sn-glycerol-3-phosphate + tetracosanoyl-CoA → pmet_HMR_0518  (cytosol)
   Genes: GPAM or GPAT3 or GPAT4 or GPAT2

200. (No1)
   0.0030259 prot_Q9HCL2 [extracellular] + pmet_HMR_0518 [cytosol] → 1-acylglycerol-3P-tetraco [cytosol] + CoA [cytosol]
   Genes: GPAM

201. (No2)
   0.0030259 prot_Q53EU6 [extracellular] + pmet_HMR_0518 [cytosol] → 1-acylglycerol-3P-tetraco [cytosol] + CoA [cytosol]
   Genes: GPAT3

202. (No3)
   0.0030259 prot_Q86UL3 [extracellular] + pmet_HMR_0518 [cytosol] → 1-acylglycerol-3P-tetraco [cytosol] + CoA [cytosol]
   Genes: GPAT4

203. (No4)
   0.0030259 prot_Q6NUI2 [extracellular] + pmet_HMR_0518 [cytosol] → 1-acylglycerol-3P-tetraco [cytosol] + CoA [cytosol]
   Genes: GPAT2

204. (arm)
   (15Z)-tetracosenoyl-CoA + sn-glycerol-3-phosphate → pmet_HMR_0519  (cytosol)
   Genes: GPAM or GPAT3 or GPAT4 or GPAT2

205. (No1)
   0.0030259 prot_Q9HCL2 [extracellular] + pmet_HMR_0519 [cytosol] → 1-acylglycerol-3P-15-tetra [cytosol] + CoA [cytosol]
   Genes: GPAM

206. (No2)
   0.0030259 prot_Q53EU6 [extracellular] + pmet_HMR_0519 [cytosol] → 1-acylglycerol-3P-15-tetra [cytosol] + CoA [cytosol]
   Genes: GPAT3

207. (No3)
   0.0030259 prot_Q86UL3 [extracellular] + pmet_HMR_0519 [cytosol] → 1-acylglycerol-3P-15-tetra [cytosol] + CoA [cytosol]
   Genes: GPAT4

208. (No4)
   0.0030259 prot_Q6NUI2 [extracellular] + pmet_HMR_0519 [cytosol] → 1-acylglycerol-3P-15-tetra [cytosol] + CoA [cytosol]
   Genes: GPAT2

209. (arm)
   hexacosanoyl-CoA + sn-glycerol-3-phosphate → pmet_HMR_0520  (cytosol)
   Genes: GPAM or GPAT3 or GPAT4 or GPAT2

210. (No1)
   0.0030259 prot_Q9HCL2 [extracellular] + pmet_HMR_0520 [cytosol] → 1-acylglycerol-3P-hexacosa [cytosol] + CoA [cytosol]
   Genes: GPAM

211. (No2)
   0.0030259 prot_Q53EU6 [extracellular] + pmet_HMR_0520 [cytosol] → 1-acylglycerol-3P-hexacosa [cytosol] + CoA [cytosol]
   Genes: GPAT3

212. (No3)
   0.0030259 prot_Q86UL3 [extracellular] + pmet_HMR_0520 [cytosol] → 1-acylglycerol-3P-hexacosa [cytosol] + CoA [cytosol]
   Genes: GPAT4

213. (No4)
   0.0030259 prot_Q6NUI2 [extracellular] + pmet_HMR_0520 [cytosol] → 1-acylglycerol-3P-hexacosa [cytosol] + CoA [cytosol]
   Genes: GPAT2

214. (arm)
   hexacosenoyl-CoA + sn-glycerol-3-phosphate → pmet_HMR_0521  (cytosol)
   Genes: GPAM or GPAT3 or GPAT4 or GPAT2

Subsystem: Glycerolipid metabolism